Cardiolipin Biosynthesis CL(i-12:0/18:2(9Z,11Z)/i-22:0/i-20:0) (SMP0049424, PW050332)

Organism: Homo sapiens
Category: Disease

Summary:
Cardiolipin (CL) is an important component of the inner mitochondrial membrane where it constitutes about 20% of the total lipid composition. It is essential for the optimal function of numerous enzymes that are involved in mitochondrial energy metabolism. (Wikipedia) Cardiolipin biosynthesis occurs mainly in the mitochondria, but there also exists an alternative synthesis route for CDP-diacylglycerol that takes place in the endoplasmic reticulum. This second route may supplement this pathway. All membrane-localized enzymes are coloured dark green in the image. First, dihydroxyacetone phosphate (or glycerone phosphate) from glycolysis is used by the cytosolic enzyme glycerol-3-phosphate dehydrogenase [NAD(+)] to synthesize sn-glycerol 3-phosphate. Second, the mitochondrial outer membrane enzyme glycerol-3-phosphate acyltransferase esterifies an acyl-group to the sn-1 position of sn-glycerol 3-phosphate to form 1-acyl-sn-glycerol 3-phosphate (lysophosphatidic acid or LPA). Third, the enzyme 1-acyl-sn-glycerol-3-phosphate acyltransferase converts LPA into phosphatidic acid (PA or 1,2-diacyl-sn-glycerol 3-phosphate) by esterifying an acyl-group to the sn-2 position of the glycerol backbone. PA is then transferred to the inner mitochondrial membrane to continue cardiolipin synthesis. Fourth, magnesium-dependent phosphatidate cytidylyltransferase catalyzes the conversion of PA into CDP-diacylglycerol. Fifth, CDP-diacylglycerol--glycerol-3-phosphate 3-phosphatidyltransferase synthesizes phosphatidylglycerophosphate (PGP). Sixth, phosphatidylglycerophosphatase and protein-tyrosine phosphatase dephosphorylates PGP to form phosphatidylglycerol (PG). Last, cardiolipin synthase catalyzes the synthesis of cardiolipin by transferring a phosphatidyl group from a second CDP-diacylglycerol to PG. It requires a divalent metal cation cofactor. Newly synthesized cardiolipins undergo remodeling, a process carried out by the enzyme tafazzin. A mutated tafazzin gene disrupts this post-synthetic remodeling and causes Barth syndrome (BTHS), an X-linked human disease (PMID: 16973164). BTHS patients seem to lack acyl specificity and consequently, many potential cardiolipin species can exist (PMID: 16226238).

Proteins:
Phosphatidate cytidylyltransferase 2 (CDS2, O95674); Cardiolipin synthase (CRLS1, Q9UJA2); CDP-diacylglycerol--glycerol-3-phosphate 3-phosphatidyltransferase, mitochondrial (PGS1, Q32NB8); Glycerol-3-phosphate acyltransferase 1, mitochondrial (GPAM, Q9HCL2); Glycerol-3-phosphate dehydrogenase [NAD(+)], cytoplasmic (GPD1, P21695); Phosphatidylglycerophosphatase and protein-tyrosine phosphatase 1 (PTPMT1, Q8WUK0); 1-acyl-sn-glycerol-3-phosphate acyltransferase epsilon (AGPAT5, Q9NUQ2)

Metabolites:
(9Z,11Z)-Octadecadienoyl-CoA; CDP-DG(i-12:0/18:2(9Z,11Z)); CDP-DG(i-22:0/i-20:0); CL(i-12:0/18:2(9Z,11Z)/i-22:0/i-20:0); Coenzyme A; Cytidine monophosphate; Cytidine triphosphate; Dihydroxyacetone phosphate; Glycerol 3-phosphate; Hydrogen Ion; Isododecanoyl-CoA; LPA(i-12:0/0:0); NAD; NADH; PA(i-12:0/18:2(9Z,11Z)); PG(i-12:0/18:2(9Z,11Z)); PGP(i-12:0/18:2(9Z,11Z)); Phosphate; Pyrophosphate; Water

Reactions:
1. NADH + Dihydroxyacetone phosphate + Hydrogen Ion => NAD + Glycerol 3-phosphate; enzyme: Glycerol-3-phosphate dehydrogenase [NAD(+)], cytoplasmic (GPD1)
2. Isododecanoyl-CoA + Glycerol 3-phosphate => Coenzyme A + LPA(i-12:0/0:0); enzyme: Glycerol-3-phosphate acyltransferase 1, mitochondrial (GPAM)
3. LPA(i-12:0/0:0) + (9Z,11Z)-Octadecadienoyl-CoA => Coenzyme A + PA(i-12:0/18:2(9Z,11Z)); enzyme: 1-acyl-sn-glycerol-3-phosphate acyltransferase epsilon (AGPAT5)
4. Cytidine triphosphate + PA(i-12:0/18:2(9Z,11Z)) => CDP-DG(i-12:0/18:2(9Z,11Z)) + Pyrophosphate; enzyme: Phosphatidate cytidylyltransferase 2 (CDS2); EC 2.7.7.41
5. CDP-DG(i-12:0/18:2(9Z,11Z)) + Glycerol 3-phosphate => Cytidine monophosphate + PGP(i-12:0/18:2(9Z,11Z)); enzyme: CDP-diacylglycerol--glycerol-3-phosphate 3-phosphatidyltransferase, mitochondrial (PGS1); EC 2.7.8.5
6. PGP(i-12:0/18:2(9Z,11Z)) + Water => PG(i-12:0/18:2(9Z,11Z)) + Phosphate; enzyme: Phosphatidylglycerophosphatase and protein-tyrosine phosphatase 1 (PTPMT1)
7. PG(i-12:0/18:2(9Z,11Z)) + CDP-DG(i-22:0/i-20:0) => Cytidine monophosphate + CL(i-12:0/18:2(9Z,11Z)/i-22:0/i-20:0); enzyme: Cardiolipin synthase (CRLS1)

Linked pathways:
Glycolysis via Dihydroxyacetone phosphate

References:
PMID 16678169, PMID 21173190, PMID 22409430, PMID 18238778, PMID 16460752, PMID 24549054, PMID 7772607, PMID 14702039, PMID 17974005